AGORA2 Escherichia coli KTE100: Unassigned
Organism: Escherichia coli KTE100
5 reactions and 8 genes.

reaction | equation | compartment | EC | gene rule | PMID
r0318i: Propanoate:CoA ligase (AMP-forming) irreversible | ATP + H+ + Propionate → Propinol adenylate + Diphosphate | cytosol | - | A1WK_RS22980 or WP_000078239.1 | -
r0220: Propinol Adenylate:Coa Ligase (AMP-Forming) Ec:6.2.1.17 Ec:6.2.1.1 | Propinol adenylate + CoA ⇌ AMP + H+ + Propanoyl-CoA | cytosol | 6.2.1.17 | A1WK_RS22980 or WP_000078239.1 | -
r0339: ATP:(R)-Glycerate 3-Phosphotransferase Ec:2.7.1.31 | ATP + D-glycerate → 3-Phospho-D-glycerate + ADP + H+ | cytosol | 2.7.1.31 | (WP_000706355.1 or A1WK_RS18185) or (WP_000789751.1 or A1WK_RS08150 or A1WK_RS12380) | -
r0422: Isocitrate:NADP+ Oxidoreductase (Decarboxylating) Ec:1.1.1.42 | Isocitrate + NADP+ ⇌ oxalatosuccinate(3-) + H+ + NADPH | cytosol | 1.1.1.42 | A1WK_RS15055 | -
r0082: Oxalosuccinate:NADP+ Oxidoreductase (Decarboxylating) Ec:1.1.1.42 | oxalatosuccinate(3-) + H+ → 2-Oxoglutarate + CO2 | cytosol | 1.1.1.42 | A1WK_RS15055 | -

Genes: A1WK_RS15055, A1WK_RS22980, WP_000078239.1, WP_000706355.1, A1WK_RS18185, WP_000789751.1, A1WK_RS08150, A1WK_RS12380